# Biosynthesis of cofactors - Callithrix jacchus (white-tufted-ear marmoset)
KEGG pathway cjc01240
Organism: Callithrix jacchus (white-tufted-ear marmoset) (Eukaryotes > Animals > Mammals > Primates)
Derived from the reference map by orthology, which does not show that the pathway is active here.
Class: Pathway map

## Heme biosynthesis, animals and fungi, glycine => heme (module M00868, complete in this genome)
(1) Glycine => 5-Aminolevulinate. Succinyl-CoA + Glycine <=> 5-Aminolevulinate + CoA + CO2 (R00830, EC 2.3.1.37). Catalysed by 5-aminolevulinate synthase: ALAS1 (100388038), ALAS2 (100410919).
(2) 5-Aminolevulinate => Porphobilinogen. 2 5-Aminolevulinate <=> Porphobilinogen + 2 H2O (R00036, EC 4.2.1.24). Catalysed by porphobilinogen synthase: ALAD (100393588).
(3) Porphobilinogen => Hydroxymethylbilane. 4 Porphobilinogen + H2O <=> Hydroxymethylbilane + 4 Ammonia (R00084, EC 2.5.1.61). Catalysed by hydroxymethylbilane synthase: 100413357, HMBS (100415146).
(4) Hydroxymethylbilane => Uroporphyrinogen III. Hydroxymethylbilane <=> Uroporphyrinogen III + H2O (R03165, EC 4.2.1.75). Catalysed by uroporphyrinogen-III synthase: UROS (100404459).
(5) Uroporphyrinogen III => Coproporphyrinogen III. Uroporphyrinogen III <=> Coproporphyrinogen III + 4 CO2 (R03197, EC 4.1.1.37). Catalysed by uroporphyrinogen decarboxylase: UROD (100396423).
(6) Coproporphyrinogen III => Protoporphyrinogen IX. Coproporphyrinogen III + Oxygen <=> Protoporphyrinogen IX + 2 CO2 + 2 H2O (R03220, EC 1.3.3.3). Catalysed by coproporphyrinogen III oxidase: CPOX (100389961).
(7) Protoporphyrinogen IX => Protoporphyrin. Protoporphyrinogen IX + 3 Oxygen <=> Protoporphyrin + 3 Hydrogen peroxide (R03222, EC 1.3.3.4). Catalysed by protoporphyrinogen/coproporphyrinogen III oxidase: PPOX (100414725).
(8) Protoporphyrin => Heme. Protoporphyrin + Fe2+ <=> Heme + 2 H+ (R00310, EC 4.98.1.1). Catalysed by protoporphyrin/coproporphyrin ferrochelatase: FECH (100397929).

## NAD biosynthesis, tryptophan => quinolinate => NAD (module M00912, complete in this genome)
(1) L-Tryptophan => L-Formylkynurenine. L-Tryptophan + Oxygen <=> L-Formylkynurenine (R00678, EC 1.13.11.11, 1.13.11.52). Catalysed by tryptophan 2,3-dioxygenase: TDO2 (100394212); indoleamine 2,3-dioxygenase: IDO1 (100400216), IDO2 (100402049).
(2) L-Formylkynurenine => L-Kynurenine. L-Formylkynurenine + H2O <=> Formate + L-Kynurenine (R01959, EC 3.5.1.9). Catalysed by arylformamidase: AFMID (100405728).
(3) L-Kynurenine => 3-Hydroxy-L-kynurenine. L-Kynurenine + Oxygen + NADPH + H+ <=> 3-Hydroxy-L-kynurenine + NADP+ + H2O (R01960, EC 1.14.13.9). Catalysed by kynurenine 3-monooxygenase: KMO (100406433).
(4) 3-Hydroxy-L-kynurenine => 3-Hydroxyanthranilate. 3-Hydroxy-L-kynurenine + H2O <=> 3-Hydroxyanthranilate + L-Alanine (R02668, EC 3.7.1.3). Catalysed by kynureninase: KYNU (100401253).
(5) 3-Hydroxyanthranilate => 2-Amino-3-carboxymuconate semialdehyde. 3-Hydroxyanthranilate + Oxygen <=> 2-Amino-3-carboxymuconate semialdehyde (R02665, EC 1.13.11.6). Catalysed by 3-hydroxyanthranilate 3,4-dioxygenase: HAAO (100387677).
(6) 2-Amino-3-carboxymuconate semialdehyde => Quinolinate. Quinolinate + H2O <=> 2-Amino-3-carboxymuconate semialdehyde (R04293). Non-enzymatic.
(7) Quinolinate => Nicotinate D-ribonucleotide. Nicotinate D-ribonucleotide + Diphosphate + CO2 <=> Quinolinate + 5-Phospho-alpha-D-ribose 1-diphosphate (R03348, EC 2.4.2.19). Catalysed by nicotinate-nucleotide pyrophosphorylase (carboxylating): QPRT (100406642).
(8) Nicotinate D-ribonucleotide => Deamino-NAD+. ATP + Nicotinate D-ribonucleotide <=> Diphosphate + Deamino-NAD+ (R03005, EC 2.7.7.1, 2.7.7.18). Catalysed by nicotinamide mononucleotide adenylyltransferase: NMNAT3 (100388411), NMNAT2 (100391667).
(9) Deamino-NAD+ => NAD+. ATP + Deamino-NAD+ + L-Glutamine + H2O <=> AMP + Diphosphate + NAD+ + L-Glutamate (R00257, EC 6.3.5.1). Catalysed by NAD+ synthase (glutamine-hydrolysing): NADSYN1 (103796427).

## Ubiquinone biosynthesis, eukaryotes, 4-hydroxybenzoate + polyprenyl-PP => ubiquinone (module M00128, complete in this genome)
(1) 4-Hydroxybenzoate + all-trans-Polyprenyl diphosphate => 4-Hydroxy-3-polyprenylbenzoate. all-trans-Polyprenyl diphosphate + 4-Hydroxybenzoate <=> 4-Hydroxy-3-polyprenylbenzoate + Diphosphate (R05000, EC 2.5.1.39). Catalysed by 4-hydroxybenzoate polyprenyltransferase: COQ2 (100411613).
(2) 4-Hydroxy-3-polyprenylbenzoate => 3,4-Dihydroxy-5-polyprenylbenzoate. 4-Hydroxy-3-polyprenylbenzoate + 2 Reduced [2Fe-2S] ferredoxin + Oxygen + 2 H+ <=> 3,4-Dihydroxy-5-polyprenylbenzoate + 2 Oxidized [2Fe-2S] ferredoxin + H2O (R08770, EC 1.14.15.45). Catalysed by 4-hydroxy-3-polyprenylbenzoate 5-hydroxylase / 2-methoxy-6-polyprenylphenol 4-hydroxylase: COQ6 (100389329).
(3) 3,4-Dihydroxy-5-polyprenylbenzoate => 3-Methoxy-4-hydroxy-5-polyprenylbenzoate. 3,4-Dihydroxy-5-polyprenylbenzoate + S-Adenosyl-L-methionine <=> 3-Methoxy-4-hydroxy-5-polyprenylbenzoate + S-Adenosyl-L-homocysteine (R08771, EC 2.1.1.114). Catalysed by polyprenyldihydroxybenzoate methyltransferase / 3-demethylubiquinol 3-O-methyltransferase: COQ3 (100393993).
(4) 3-Methoxy-4-hydroxy-5-polyprenylbenzoate => 2-Polyprenyl-6-methoxyphenol. 3-Methoxy-4-hydroxy-5-polyprenylbenzoate <=> 2-Polyprenyl-6-methoxyphenol + CO2 (R08772, EC 4.1.1.130). Catalysed by 4-hydroxy-3-methoxy-5-polyprenylbenzoate decarboxylase: COQ4 (100405311).
(5) 2-Polyprenyl-6-methoxyphenol => 2-Methoxy-6-all-trans-polyprenyl-1,4-benzoquinol. 2-Polyprenyl-6-methoxyphenol + 2 Reduced [2Fe-2S] ferredoxin + Oxygen + 2 H+ <=> 2-Methoxy-6-all-trans-polyprenyl-1,4-benzoquinol + 2 Oxidized [2Fe-2S] ferredoxin + H2O (R13426, EC 1.14.15.46). Catalysed by 4-hydroxy-3-polyprenylbenzoate 5-hydroxylase / 2-methoxy-6-polyprenylphenol 4-hydroxylase: COQ6.
(6) 2-Methoxy-6-all-trans-polyprenyl-1,4-benzoquinol => 5-Methoxy-2-methyl-3-(all-trans-polyprenyl)benzene-1,4-diol. S-Adenosyl-L-methionine + 2-Methoxy-6-all-trans-polyprenyl-1,4-benzoquinol <=> S-Adenosyl-L-homocysteine + 5-Methoxy-2-methyl-3-(all-trans-polyprenyl)benzene-1,4-diol (R09737, EC 2.1.1.201). Catalysed by 2-methoxy-6-polyprenyl-1,4-benzoquinol methylase: COQ5 (100385970).
(7) 5-Methoxy-2-methyl-3-(all-trans-polyprenyl)benzene-1,4-diol => 2-Polyprenyl-3-methyl-6-methoxy-1,4-benzoquinone. Reaction R13456. No gene is listed for this step.
(8) 2-Polyprenyl-3-methyl-6-methoxy-1,4-benzoquinone => 2-Polyprenyl-3-methyl-5-hydroxy-6-methoxy-1,4-benzoquinone. 2-Polyprenyl-3-methyl-6-methoxy-1,4-benzoquinone + NADH + Oxygen <=> 2-Polyprenyl-3-methyl-5-hydroxy-6-methoxy-1,4-benzoquinone + NAD+ + H2O (R13408, EC 1.14.13.253). Catalysed by 3-demethoxyubiquinone 3-hydroxylase (NADH): COQ7 (100411103).
(9) 2-Polyprenyl-3-methyl-5-hydroxy-6-methoxy-1,4-benzoquinone => Ubiquinone. 2-Polyprenyl-3-methyl-5-hydroxy-6-methoxy-1,4-benzoquinone + S-Adenosyl-L-methionine <=> Ubiquinone + S-Adenosyl-L-homocysteine (R08781, EC 2.1.1.64). Catalysed by polyprenyldihydroxybenzoate methyltransferase / 3-demethylubiquinol 3-O-methyltransferase: COQ3.

## Adenine ribonucleotide biosynthesis, IMP => ADP,ATP (module M00049, complete in this genome)
(1) IMP => N6-(1,2-Dicarboxyethyl)-AMP. GTP + IMP + L-Aspartate <=> GDP + Orthophosphate + N6-(1,2-Dicarboxyethyl)-AMP (R01135, EC 6.3.4.4). Catalysed by adenylosuccinate synthase: ADSS2 (100402806), ADSS1 (100404079), 100894785.
(2) N6-(1,2-Dicarboxyethyl)-AMP => AMP. N6-(1,2-Dicarboxyethyl)-AMP <=> Fumarate + AMP (R01083, EC 4.3.2.2). Catalysed by adenylosuccinate lyase: ADSL (100393664).
(3) AMP => ADP. ATP + AMP <=> 2 ADP (R00127, EC 2.7.4.3). Catalysed by adenylate kinase: AK4 (100387272), AK5 (100400050), AK7 (100400313), AK1 (100400464), AK2 (100405742), AK8 (100411948), 103791737; adenylate kinase: AK6 (100897011), 103794563; adenylate/nucleoside-diphosphate kinase: AK9 (100396519). Alternatively: Nucleoside triphosphate + AMP <=> NDP + ADP (R00333, EC 2.7.4.10). Catalysed by nucleoside-triphosphate--adenylate kinase: AK3 (100411941), 103794114.
(4) ADP => ATP. ATP + NDP <=> ADP + Nucleoside triphosphate (R00331, EC 2.7.4.6). Catalysed by nucleoside-diphosphate kinase: NME4 (100393455), NME1 (100406584), NME6 (100409794), NME3 (100414322), NME7 (100414726), NME2 (100534596); adenylate/nucleoside-diphosphate kinase: AK9.

## Pyrimidine ribonucleotide biosynthesis, UMP => UDP/UTP,CDP/CTP (module M00052, complete in this genome)
(1) UMP <=> UDP. ATP + UMP <=> ADP + UDP (R00158, EC 2.7.4.14). Catalysed by UMP-CMP kinase: CMPK1 (100386422); UMP-CMP kinase 2, mitochondrial: CMPK2 (100410513).
(2) UDP <=> UTP. ATP + UDP <=> ADP + UTP (R00156, EC 2.7.4.6). Catalysed by nucleoside-diphosphate kinase: NME4, NME1, NME6, NME3, NME7, NME2; adenylate/nucleoside-diphosphate kinase: AK9.
(3) UTP => CTP. ATP + UTP + Ammonia <=> ADP + Orthophosphate + CTP (R00571, EC 6.3.4.2). Catalysed by CTP synthase: CTPS1 (100409151), CTPS2 (100412943). Alternatively: ATP + UTP + L-Glutamine + H2O <=> ADP + Orthophosphate + CTP + L-Glutamate (R00573, EC 6.3.4.2). Catalysed by CTP synthase: CTPS1, CTPS2.
(4) CTP <=> CDP. ATP + CDP <=> ADP + CTP (R00570, EC 2.7.4.6). Catalysed by nucleoside-diphosphate kinase: NME4, NME1, NME6, NME3, NME7, NME2; adenylate/nucleoside-diphosphate kinase: AK9.

## C1-unit interconversion, eukaryotes (module M00141, complete in this genome)
(1) Tetrahydrofolate => 5,10-Methylenetetrahydrofolate. 5,10-Methylenetetrahydrofolate + Glycine + H2O <=> Tetrahydrofolate + L-Serine (R00945, EC 2.1.2.1). Catalysed by glycine hydroxymethyltransferase: SHMT1 (100394364), SHMT2 (100398260).
(2) 5,10-Methylenetetrahydrofolate <=> 5,10-Methenyltetrahydrofolate. 5,10-Methylenetetrahydrofolate + NADP+ <=> 5,10-Methenyltetrahydrofolate + NADPH (R01220, EC 1.5.1.5). Catalysed by methylenetetrahydrofolate dehydrogenase (NADP+) / methenyltetrahydrofolate cyclohydrolase / formyltetrahydrofolate synthetase: MTHFD1 (100385373). Alternatively: 5,10-Methylenetetrahydrofolate + NAD+ <=> 5,10-Methenyltetrahydrofolate + NADH (R01218, EC 1.5.1.15). Catalysed by methylenetetrahydrofolate dehydrogenase(NAD+) / 5,10-methenyltetrahydrofolate cyclohydrolase: MTHFD2L (100389511), MTHFD2 (100402525).
(3) 5,10-Methenyltetrahydrofolate <=> 10-Formyltetrahydrofolate. 5,10-Methenyltetrahydrofolate + H2O <=> 10-Formyltetrahydrofolate + H+ (R01655, EC 3.5.4.9). Catalysed by methylenetetrahydrofolate dehydrogenase (NADP+) / methenyltetrahydrofolate cyclohydrolase / formyltetrahydrofolate synthetase: MTHFD1; methylenetetrahydrofolate dehydrogenase(NAD+) / 5,10-methenyltetrahydrofolate cyclohydrolase: MTHFD2L, MTHFD2.
(4) 10-Formyltetrahydrofolate => Tetrahydrofolate. Tetrahydrofolate + Formate + ATP <=> ADP + Orthophosphate + 10-Formyltetrahydrofolate (R00943, EC 6.3.4.3). Catalysed by methylenetetrahydrofolate dehydrogenase (NADP+) / methenyltetrahydrofolate cyclohydrolase / formyltetrahydrofolate synthetase: MTHFD1; monofunctional C1-tetrahydrofolate synthase, mitochondrial: MTHFD1L (100395925).

## Coenzyme A biosynthesis, pantothenate => CoA (module M00120, complete in this genome)
(1) Pantothenate => D-4'-Phosphopantothenate. ATP + Pantothenate <=> ADP + D-4'-Phosphopantothenate (R03018, EC 2.7.1.33). Catalysed by type II pantothenate kinase: PANK2 (100396390), PANK1 (100407841), PANK3 (100414828).
(2) D-4'-Phosphopantothenate => (R)-4'-Phosphopantothenoyl-L-cysteine. ATP + D-4'-Phosphopantothenate + L-Cysteine <=> AMP + Diphosphate + (R)-4'-Phosphopantothenoyl-L-cysteine (R04230, EC 6.3.2.51). Catalysed by phosphopantothenate---cysteine ligase (ATP): PPCS (100414413).
(3) (R)-4'-Phosphopantothenoyl-L-cysteine => Pantetheine 4'-phosphate. (R)-4'-Phosphopantothenoyl-L-cysteine <=> Pantetheine 4'-phosphate + CO2 (R03269, EC 4.1.1.36). Catalysed by phosphopantothenoylcysteine decarboxylase: PPCDC (100402382).
(4) Pantetheine 4'-phosphate => Dephospho-CoA. ATP + Pantetheine 4'-phosphate <=> Diphosphate + Dephospho-CoA (R03035, EC 2.7.7.3). Catalysed by phosphopantetheine adenylyltransferase / dephospho-CoA kinase: COASY (100409362).
(5) Dephospho-CoA => CoA. ATP + Dephospho-CoA <=> ADP + CoA (R00130, EC 2.7.1.24). Catalysed by phosphopantetheine adenylyltransferase / dephospho-CoA kinase: COASY.

## Molybdenum cofactor biosynthesis, GTP => molybdenum cofactor (module M00880, complete in this genome)
(1) GTP => (8S)-3',8-Cyclo-7,8-dihydroguanosine 5'-triphosphate. GTP + S-Adenosyl-L-methionine + Reduced acceptor <=> (8S)-3',8-Cyclo-7,8-dihydroguanosine 5'-triphosphate + 5'-Deoxyadenosine + L-Methionine + Acceptor (R09394, EC 4.1.99.22). Catalysed by GTP 3',8-cyclase / cyclic pyranopterin monophosphate synthase: MOCS1 (100399406).
(2) (8S)-3',8-Cyclo-7,8-dihydroguanosine 5'-triphosphate => Precursor Z. (8S)-3',8-Cyclo-7,8-dihydroguanosine 5'-triphosphate + H2O <=> Precursor Z + Diphosphate (R11372, EC 4.6.1.17). Catalysed by GTP 3',8-cyclase / cyclic pyranopterin monophosphate synthase: MOCS1.
(3) Precursor Z => Molybdopterin. Precursor Z + 2 Thiocarboxy-[sulfur-carrier protein] <=> Molybdopterin + 2 Sulfur-carrier protein (R09395, EC 2.8.1.12). Catalysed by molybdopterin synthase catalytic subunit: MOCS2 (100413986).
(4) Molybdopterin => Adenylated molybdopterin. ATP + Molybdopterin <=> Diphosphate + Adenylated molybdopterin (R09726, EC 2.7.7.75). Catalysed by gephyrin: GPHN (100396072).
(5) Adenylated molybdopterin => Molybdoenzyme molybdenum cofactor. Adenylated molybdopterin + Molybdate <=> Molybdoenzyme molybdenum cofactor + AMP + H2O (R09735, EC 2.10.1.1). Catalysed by gephyrin: GPHN.

## Lipoic acid biosynthesis, animals and bacteria, octanoyl-ACP => dihydrolipoyl-H => dihydrolipoyl-E2 (module M00883, complete in this genome)
(1) Octanoyl-[acp] => [Glycine cleavage system H]-N6-octanoyl-L-lysine. Octanoyl-[acp] + Glycine cleavage system H <=> [Glycine cleavage system H]-N6-octanoyl-L-lysine + Acyl-carrier protein (R12428, EC 2.3.1.181). Catalysed by lipoyl(octanoyl) transferase 2: LIPT2 (100404571).
(2) [Glycine cleavage system H]-N6-octanoyl-L-lysine => Dihydrolipoylprotein. [Glycine cleavage system H]-N6-octanoyl-L-lysine + [Fe-S] cluster scaffold protein carrying a [4Fe-4S]2+ cluster + 2 S-Adenosyl-L-methionine + 2 Reduced [2Fe-2S] ferredoxin + 8 H+ <=> Dihydrolipoylprotein + [Fe-S] cluster scaffold protein + 2 Hydrogen sulfide + 4 Fe2+ + 2 L-Methionine + 2 5'-Deoxyadenosine + 2 Oxidized [2Fe-2S] ferredoxin (R12424, EC 2.8.1.8). Catalysed by lipoyl synthase: LIAS (100387935).
(3) Dihydrolipoylprotein => Enzyme N6-(dihydrolipoyl)lysine. Dihydrolipoylprotein + Lipoyl-carrier protein E2 <=> Glycine cleavage system H + Enzyme N6-(dihydrolipoyl)lysine (R12432, EC 2.3.1.204). Catalysed by lipoyltransferase 1: LIPT1 (103787774).

## Glutathione biosynthesis, glutamate => glutathione (module M00118, complete in this genome)
(1) L-Glutamate => gamma-L-Glutamyl-L-cysteine. ATP + L-Glutamate + L-Cysteine <=> ADP + Orthophosphate + gamma-L-Glutamyl-L-cysteine (R00894, EC 6.3.2.2). Catalysed by glutamate---cysteine ligase catalytic subunit: GCLC (100404379); glutamate---cysteine ligase regulatory subunit: GCLM (100405744).
(2) gamma-L-Glutamyl-L-cysteine => Glutathione. ATP + gamma-L-Glutamyl-L-cysteine + Glycine <=> ADP + Orthophosphate + Glutathione (R00497, EC 6.3.2.3). Catalysed by glutathione synthase: GSS (100397118).

## Ascorbate biosynthesis, animals, glucose-1P => ascorbate (module M00129, partly present)
(1) D-Glucose 1-phosphate => UDP-glucose. UTP + D-Glucose 1-phosphate <=> Diphosphate + UDP-glucose (R00289, EC 2.7.7.9). Catalysed by UTP--glucose-1-phosphate uridylyltransferase: UGP2 (100401931).
(2) UDP-glucose => UDP-glucuronate. UDP-glucose + H2O + 2 NAD+ <=> UDP-glucuronate + 2 NADH + 2 H+ (R00286, EC 1.1.1.22). Catalysed by UDPglucose 6-dehydrogenase: 100407479, UGDH (103795068).
(3) UDP-glucuronate => beta-D-Glucuronoside. UDP-glucuronate + ROH <=> UDP + beta-D-Glucuronoside (R01383, EC 2.4.1.17). Catalysed by glucuronosyltransferase: 100388812, 100391186, 100405984, UGT2A1 (100409222), 100412562, 100413404, 100414245, 103792017, 128932442.
(4) beta-D-Glucuronoside => D-Glucuronate. H2O + beta-D-Glucuronoside <=> D-Glucuronate + Alcohol (R01478, EC 3.2.1.31). Catalysed by beta-glucuronidase: GUSB (100388630).
(5) D-Glucuronate => L-Gulonate. L-Gulonate + NADP+ <=> D-Glucuronate + NADPH + H+ (R01481, EC 1.1.1.2). Catalysed by alcohol dehydrogenase (NADP+): AKR1A1 (100404430), 100406620.
(6) L-Gulonate => L-Gulono-1,4-lactone. L-Gulono-1,4-lactone + H2O <=> L-Gulonate (R02933, EC 3.1.1.17). Catalysed by gluconolactonase: RGN (100414860).
(7) L-Gulono-1,4-lactone => Ascorbate. Reaction R03184 then R00647 or R10053. No gene is listed for this step.

## De novo pyrimidine biosynthesis, glutamine (+ PRPP) => UMP (module M00051, partly present)
(1) L-Glutamine => Carbamoyl phosphate. 2 ATP + L-Glutamine + HCO3- + H2O <=> 2 ADP + Orthophosphate + L-Glutamate + Carbamoyl phosphate (R00575, EC 6.3.5.5). Catalysed by carbamoyl-phosphate synthase / aspartate carbamoyltransferase / dihydroorotase: CAD (100405052).
(2) Carbamoyl phosphate => N-Carbamoyl-L-aspartate. Carbamoyl phosphate + L-Aspartate <=> Orthophosphate + N-Carbamoyl-L-aspartate (R01397, EC 2.1.3.2). Catalysed by carbamoyl-phosphate synthase / aspartate carbamoyltransferase / dihydroorotase: CAD.
(3) N-Carbamoyl-L-aspartate => (S)-Dihydroorotate. (S)-Dihydroorotate + H2O <=> N-Carbamoyl-L-aspartate (R01993, EC 3.5.2.3). Catalysed by carbamoyl-phosphate synthase / aspartate carbamoyltransferase / dihydroorotase: CAD.
(4) (S)-Dihydroorotate => Orotate. (S)-Dihydroorotate + Quinone <=> Orotate + Hydroquinone (R01868, EC 1.3.5.2). Catalysed by dihydroorotate dehydrogenase: DHODH (100407885).
(5) Orotate + 5-Phospho-alpha-D-ribose 1-diphosphate => Orotidine 5'-phosphate. Orotidine 5'-phosphate + Diphosphate <=> Orotate + 5-Phospho-alpha-D-ribose 1-diphosphate (R01870, EC 2.4.2.10). Catalysed by uridine monophosphate synthetase: UMPS (100395639).
(6) Orotidine 5'-phosphate => UMP. Orotidine 5'-phosphate <=> UMP + CO2 (R00965, EC 4.1.1.23). Catalysed by uridine monophosphate synthetase: UMPS.

## Heme biosynthesis, bacteria, glutamyl-tRNA => coproporphyrin III => heme (module M00926, partly present)
(1) L-Glutamyl-tRNA(Glu) => (S)-4-Amino-5-oxopentanoate. Reaction R04109. No gene is listed for this step.
(2) (S)-4-Amino-5-oxopentanoate => 5-Aminolevulinate. Reaction R02272. No gene is listed for this step.
(3) 5-Aminolevulinate => Porphobilinogen. Reaction R00036 (ALAD), as in step 2 of module M00868.
(4) Porphobilinogen => Hydroxymethylbilane. Reaction R00084 (100413357, HMBS), as in step 3 of module M00868.
(5) Hydroxymethylbilane => Uroporphyrinogen III. Reaction R03165 (UROS), as in step 4 of module M00868.
(6) Uroporphyrinogen III => Coproporphyrinogen III. Reaction R03197 (UROD), as in step 5 of module M00868.
(7) Coproporphyrinogen III => Coproporphyrin III. Coproporphyrinogen III + 3 Oxygen <=> Coproporphyrin III + 3 Hydrogen peroxide (R04178, EC 1.3.3.15). Catalysed by protoporphyrinogen/coproporphyrinogen III oxidase: PPOX.
(8) Coproporphyrin III => Fe-coproporphyrin III. Fe-coproporphyrin III + 2 H+ <=> Coproporphyrin III + Fe2+ (R11329, EC 4.99.1.9). Catalysed by protoporphyrin/coproporphyrin ferrochelatase: FECH.
(9) Fe-coproporphyrin III => Heme. Reaction R11522. No gene is listed for this step.

## NAD biosynthesis, aspartate => quinolinate => NAD (module M00115, partly present)
(1) L-Aspartate => Iminoaspartate. L-Aspartate + NAD+ <=> Iminoaspartate + NADH + H+ (R07410, EC 1.4.1.21). Catalysed by aspartate dehydrogenase: ASPDH (100398830). Alternatively: L-Aspartate + NADP+ <=> Iminoaspartate + NADPH + H+ (R07407, EC 1.4.1.21). Catalysed by aspartate dehydrogenase: ASPDH.
(2) Iminoaspartate => Quinolinate. Reaction R04292. No gene is listed for this step.
(3) Quinolinate => Nicotinate D-ribonucleotide. Reaction R03348 (QPRT), as in step 7 of module M00912.
(4) Nicotinate D-ribonucleotide => Deamino-NAD+. Reaction R03005 (NMNAT3, NMNAT2), as in step 8 of module M00912.
(5) Deamino-NAD+ => NAD+. Reaction R00257 (NADSYN1), as in step 9 of module M00912.

## Lipoic acid biosynthesis, plants and bacteria, octanoyl-ACP => dihydrolipoyl-E2/H (module M00881, partly present)
(1) Octanoyl-[acp] => [Lipoyl-carrier protein E2]-N6-octanoyl-L-lysine. Octanoyl-[acp] + Lipoyl-carrier protein E2 <=> [Lipoyl-carrier protein E2]-N6-octanoyl-L-lysine + Acyl-carrier protein (R12427, EC 2.3.1.181). Catalysed by lipoyltransferase 1: LIPT1.
(2) [Lipoyl-carrier protein E2]-N6-octanoyl-L-lysine => Enzyme N6-(dihydrolipoyl)lysine. [Lipoyl-carrier protein E2]-N6-octanoyl-L-lysine + [Fe-S] cluster scaffold protein carrying a [4Fe-4S]2+ cluster + 2 S-Adenosyl-L-methionine + 2 Reduced [2Fe-2S] ferredoxin + 8 H+ <=> Enzyme N6-(dihydrolipoyl)lysine + [Fe-S] cluster scaffold protein + 2 Hydrogen sulfide + 4 Fe2+ + 2 L-Methionine + 2 5'-Deoxyadenosine + 2 Oxidized [2Fe-2S] ferredoxin (R12423, EC 2.8.1.8). Catalysed by lipoyl synthase: LIAS.
(3) From the substrate of step 1: Octanoyl-[acp] => [Glycine cleavage system H]-N6-octanoyl-L-lysine. Reaction R12428 (LIPT2), as in step 1 of module M00883.
(4) [Glycine cleavage system H]-N6-octanoyl-L-lysine => Dihydrolipoylprotein. Reaction R12424 (LIAS), as in step 2 of module M00883.

## Further reactions
* L-Glutamate => L-Glutamyl-tRNA(Glu). tRNA(Glu) + L-Glutamate + ATP <=> L-Glutamyl-tRNA(Glu) + Diphosphate + AMP (R05578, EC 6.1.1.17). Catalysed by glutamyl-tRNA synthetase: EARS2 (100406641); bifunctional glutamyl/prolyl-tRNA synthetase: EPRS1 (100388525).
* Malonyl-[acp] methyl ester => 3-Ketoglutaryl-[acp] methyl ester. Malonyl-[acp] methyl ester + Malonyl-[acyl-carrier protein] <=> 3-Ketoglutaryl-[acp] methyl ester + CO2 + Acyl-carrier protein (R10115, EC 2.3.1.179). Catalysed by 3-oxoacyl-[acyl-carrier-protein] synthase II: OXSM (100398542).
* Glutaryl-[acp] methyl ester => 3-Ketopimeloyl-[acp] methyl ester. Glutaryl-[acp] methyl ester + Malonyl-[acyl-carrier protein] <=> 3-Ketopimeloyl-[acp] methyl ester + CO2 + Acyl-carrier protein (R10119, EC 2.3.1.179). Catalysed by 3-oxoacyl-[acyl-carrier-protein] synthase II: OXSM.
* Riboflavin => FMN. ATP + Riboflavin <=> ADP + FMN (R00549, EC 2.7.1.26). Catalysed by riboflavin kinase: RFK (100393584).
* FMN => FAD. ATP + FMN <=> Diphosphate + FAD (R00161, EC 2.7.7.2). Catalysed by FAD synthetase: FLAD1 (100406057).
* 5-Methoxy-2-methyl-3-(all-trans-polyprenyl)benzene-1,4-diol => 3-Demethylubiquinol. 5-Methoxy-2-methyl-3-(all-trans-polyprenyl)benzene-1,4-diol + Reduced acceptor + Oxygen <=> 3-Demethylubiquinol + Acceptor + H2O (R12067, EC 1.14.99.60). Catalysed by 3-demethoxyubiquinol 3-hydroxylase: COQ7.
* Cob(II)yrinate a,c diamide => Adenosyl cobyrinate a,c diamide. 2 ATP + 2 Cob(II)yrinate a,c diamide + [Reduced NADPH---hemoprotein reductase] <=> 2 Triphosphate + 2 Adenosyl cobyrinate a,c diamide + [Oxidized NADPH---hemoprotein reductase] (R12184, EC 2.5.1.17). Catalysed by cob(I)alamin adenosyltransferase: MMAB (100404069).
* D-Fructose 6-phosphate => D-Mannose 6-phosphate. D-Mannose 6-phosphate <=> D-Fructose 6-phosphate (R00772, EC 5.3.1.8). Catalysed by mannose-6-phosphate isomerase: MPI (100400555).
* D-Mannose 6-phosphate <=> D-Mannose 1-phosphate (R01818, EC 5.4.2.8). Catalysed by phosphomannomutase: PMM1 (100391103), PMM2 (100410135).
* D-Mannose 1-phosphate => GDP-mannose. GTP + D-Mannose 1-phosphate <=> Diphosphate + GDP-mannose (R00885, EC 2.7.7.13). Catalysed by mannose-1-phosphate guanylyltransferase: GMPPB (100397938), GMPPA (100402358).
* Dihydropteroate => Dihydrofolate. ATP + Dihydropteroate + L-Glutamate <=> ADP + Orthophosphate + Dihydrofolate (R02237, EC 6.3.2.17). Catalysed by folylpolyglutamate synthase: FPGS (100399861).
* Dihydrofolate <=> Tetrahydrofolate. Tetrahydrofolate + NAD+ <=> Dihydrofolate + NADH + H+ (R00936, EC 1.5.1.3). Catalysed by dihydrofolate reductase: 100406030, 100407633, DHFR2 (100896506), DHFR (108587671).
* Dihydrofolate <=> Tetrahydrofolate. Tetrahydrofolate + NADP+ <=> Dihydrofolate + NADPH + H+ (R00939, EC 1.5.1.3). Catalysed by dihydrofolate reductase: 100406030, 100407633, DHFR2, DHFR.
* 2-Oxo-3-hydroxy-4-phosphobutanoate <=> O-Phospho-4-hydroxy-L-threonine. O-Phospho-4-hydroxy-L-threonine + 2-Oxoglutarate <=> 2-Oxo-3-hydroxy-4-phosphobutanoate + L-Glutamate (R05085, EC 2.6.1.52). Catalysed by phosphoserine aminotransferase: PSAT1 (100402648).
* Pyridoxine phosphate => Pyridoxal phosphate. Pyridoxine phosphate + Oxygen <=> Hydrogen peroxide + Pyridoxal phosphate (R00278, EC 1.4.3.5). Catalysed by pyridoxamine 5'-phosphate oxidase: PNPO (100407191).
* Thiamin monophosphate => Thiamine. Thiamin monophosphate + H2O <=> Thiamine + Orthophosphate (R02135, EC 3.1.3.1). Catalysed by alkaline phosphatase: ALPP (100398722), 100399082, ALPL (100401643).
* Thiamine => Thiamin diphosphate. ATP + Thiamine <=> AMP + Thiamin diphosphate (R00619, EC 2.7.6.2). Catalysed by thiamine pyrophosphokinase: TPK1 (100398141).
* L-Valine <=> 3-Methyl-2-oxobutanoic acid. L-Valine + 2-Oxoglutarate <=> 3-Methyl-2-oxobutanoic acid + L-Glutamate (R01214, EC 2.6.1.42). Catalysed by branched-chain amino acid aminotransferase: BCAT2 (100390246), BCAT1 (118144182).
* 3-Aminopropanal => beta-Alanine. 3-Aminopropanal + NAD+ + H2O <=> beta-Alanine + NADH + H+ (R00904, EC 1.2.1.3). Catalysed by aldehyde dehydrogenase (NAD+): ALDH2 (100388478), ALDH1B1 (100396105), ALDH16A1 (100410551), ALDH3A2 (100411274).
* 7,8-Dihydroneopterin 3'-triphosphate => 7,8-Dihydroneopterin. 7,8-Dihydroneopterin 3'-triphosphate + 3 H2O <=> 7,8-Dihydroneopterin + 3 Orthophosphate (R04620, EC 3.1.3.1). Catalysed by alkaline phosphatase: ALPP, 100399082, ALPL.
* Phylloquinol => Vitamin K1 epoxide. Gla protein + Vitamin K1 epoxide + H2O <=> Gla protein precursor + Phylloquinol + CO2 + Oxygen (R05144, EC 4.1.1.90). Catalysed by vitamin K-dependent gamma-carboxylase: GGCX (100412061).
* Vitamin K1 epoxide => Phylloquinone. Phylloquinone + Oxidized dithiothreitol + H2O <=> Vitamin K1 epoxide + Dithiothreitol (R03511, EC 1.17.4.4). Catalysed by vitamin-K-epoxide reductase (warfarin-sensitive): VKORC1 (100386573), VKORC1L1 (100388998).
* Phylloquinone => Phylloquinol. Phylloquinone + NADH + H+ <=> Phylloquinol + NAD+ (R03816, EC 1.6.5.2). Catalysed by NAD(P)H dehydrogenase (quinone): NQO1 (100405090).
* Heme => Heme O. Heme + H2O + trans,trans-Farnesyl diphosphate <=> Heme O + Diphosphate (R07411, EC 2.5.1.141). Catalysed by heme o synthase: COX10 (100414136).
* Heme O => Heme A. Heme O + H2O + 2 Acceptor <=> Heme A + 2 Reduced acceptor (R07412, EC 1.17.99.9). Catalysed by heme a synthase: COX15 (100410987).
* GTP => 7,8-Dihydroneopterin 3'-triphosphate. GTP + H2O <=> 7,8-Dihydroneopterin 3'-triphosphate + Formate (R00424, EC 3.5.4.16). Catalysed by GTP cyclohydrolase IA: GCH1 (100406256).
* 7,8-Dihydroneopterin 3'-triphosphate => 6-Pyruvoyltetrahydropterin. 7,8-Dihydroneopterin 3'-triphosphate <=> 6-Pyruvoyltetrahydropterin + Triphosphate (R04286, EC 4.2.3.12). Catalysed by 6-pyruvoyltetrahydropterin/6-carboxytetrahydropterin synthase: PTS (100398034).
* 6-Pyruvoyltetrahydropterin => Tetrahydrobiopterin. Tetrahydrobiopterin + 2 NADP+ <=> 6-Pyruvoyltetrahydropterin + 2 NADPH + 2 H+ (R08208, EC 1.1.1.153). Catalysed by sepiapterin reductase: SPR (100396957).
* Menaquinol => 2,3-Epoxymenaquinone. 2,3-Epoxymenaquinone + Gla protein + H2O <=> Menaquinol + Gla protein precursor + CO2 + Oxygen (R09991, EC 4.1.1.90). Catalysed by vitamin K-dependent gamma-carboxylase: GGCX.
* 2,3-Epoxymenaquinone => Menaquinone. 2,3-Epoxymenaquinone + Dithiothreitol <=> Menaquinone + Oxidized dithiothreitol + H2O (R09992, EC 1.17.4.4). Catalysed by vitamin-K-epoxide reductase (warfarin-sensitive): VKORC1, VKORC1L1.
* Menaquinone => Menaquinol. Menaquinone + H+ + NADH <=> Menaquinol + NAD+ (R02964, EC 1.6.5.2). Catalysed by NAD(P)H dehydrogenase (quinone): NQO1.
* NAD+ => NADP+. ATP + NAD+ <=> ADP + NADP+ (R00104, EC 2.7.1.23). Catalysed by NAD+ kinase: NADK2 (100391776), NADK (100391830).
* Dihydrofolate <=> Folate. Dihydrofolate + NAD+ <=> Folate + NADH + H+ (R02235, EC 1.5.1.3). Catalysed by dihydrofolate reductase: 100406030, 100407633, DHFR2, DHFR.
* Folate => Tetrahydrofolate. Tetrahydrofolate + 2 NAD+ <=> Folate + 2 NADH + 2 H+ (R00937, EC 1.5.1.3). Catalysed by dihydrofolate reductase: 100406030, 100407633, DHFR2, DHFR.
* Tetrahydrofolate <=> THF-L-glutamate. ATP + Tetrahydrofolate + L-Glutamate <=> ADP + Orthophosphate + THF-L-glutamate (R00942, EC 6.3.2.17). Catalysed by folylpolyglutamate synthase: FPGS.
* Folate => Tetrahydrofolate. Tetrahydrofolate + 2 NADP+ <=> Folate + 2 NADPH + 2 H+ (R00940, EC 1.5.1.3). Catalysed by dihydrofolate reductase: 100406030, 100407633, DHFR2, DHFR.
* Dihydrofolate <=> Folate. Dihydrofolate + NADP+ <=> Folate + NADPH + H+ (R02236, EC 1.5.1.3). Catalysed by dihydrofolate reductase: 100406030, 100407633, DHFR2, DHFR.
* Enzyme N6-(dihydrolipoyl)lysine <=> Enzyme N6-(lipoyl)lysine. Enzyme N6-(dihydrolipoyl)lysine + NAD+ <=> Enzyme N6-(lipoyl)lysine + NADH + H+ (R07618, EC 1.8.1.4). Catalysed by dihydrolipoyl dehydrogenase: DLD (100399824).
* beta-Carotene => Retinal. beta-Carotene + Oxygen <=> 2 Retinal (R00032, EC 1.13.11.63). Catalysed by beta-carotene 15,15'-dioxygenase: BCO1 (100393264).
* Pyridoxal <=> Pyridoxal phosphate. Pyridoxal phosphate + H2O <=> Pyridoxal + Orthophosphate (R00173, EC 3.1.3.74). Catalysed by pyridoxal phosphatase: SH3BP1 (100398528); pyridoxal phosphate phosphatase PHOSPHO2: PHOSPHO2 (100399798).
* Pyridoxal <=> Pyridoxal phosphate. ATP + Pyridoxal <=> ADP + Pyridoxal phosphate (R00174, EC 2.7.1.35). Catalysed by pyridoxine kinase: PDXK (100388314).
* L-Methionine => S-Adenosyl-L-methionine. Orthophosphate + Diphosphate + S-Adenosyl-L-methionine <=> ATP + L-Methionine + H2O (R00177, EC 2.5.1.6). Catalysed by S-adenosylmethionine synthetase: 100385787, MAT1A (100393214), MAT2B (100407143), MAT2A (100412649).
* Nicotinate => Nicotinate D-ribonucleotide. Nicotinate D-ribonucleotide + Diphosphate + ADP + Orthophosphate <=> Nicotinate + 5-Phospho-alpha-D-ribose 1-diphosphate + ATP + H2O + H+ (R01724, EC 6.3.4.21). Catalysed by nicotinate phosphoribosyltransferase: NAPRT (100411719).
* Cob(I)alamin => Cobamide coenzyme. ATP + Cob(I)alamin <=> Triphosphate + Cobamide coenzyme (R01492, EC 2.5.1.17). Catalysed by cob(I)alamin adenosyltransferase: MMAB.
* Pyridoxine <=> Pyridoxine phosphate. ATP + Pyridoxine <=> ADP + Pyridoxine phosphate (R01909, EC 2.7.1.35). Catalysed by pyridoxine kinase: PDXK.
* Pyridoxine <=> Pyridoxine phosphate. Pyridoxine + Orthophosphate <=> Pyridoxine phosphate + H2O (R01911, EC 3.1.3.74). Catalysed by pyridoxal phosphatase: SH3BP1; pyridoxal phosphate phosphatase PHOSPHO2: PHOSPHO2.
* Retinol <=> Retinal. Retinol + NAD+ <=> Retinal + NADH + H+ (R02124, EC 1.1.1.105). Catalysed by 17beta-estradiol 17-dehydrogenase / all-trans-retinol dehydrogenase (NAD+) / 3alpha(17beta)-hydroxysteroid dehydrogenase (NAD+): HSD17B6 (100387390); all-trans-retinol dehydrogenase (NAD+): SDR16C5 (100392998).
* 3-(4-Hydroxyphenyl)pyruvate => Homogentisate. 3-(4-Hydroxyphenyl)pyruvate + Oxygen <=> Homogentisate + CO2 (R02521, EC 1.13.11.27). Catalysed by 4-hydroxyphenylpyruvate dioxygenase: HPD (100398975).
* L-Cysteine => [Enzyme]-S-sulfanylcysteine. [Enzyme]-cysteine + L-Cysteine <=> [Enzyme]-S-sulfanylcysteine + L-Alanine (R07460, EC 2.8.1.7). Catalysed by cysteine desulfurase: NFS1 (118153967).
* Retinol <=> Retinal. Retinol + NADP+ <=> Retinal + NADPH + H+ (R08379, EC 1.1.1.300). Catalysed by short-chain dehydrogenase/reductase 3: DHRS3 (100386416); retinol dehydrogenase 11: RDH11 (103787305); retinol dehydrogenase 12: RDH12 (100403102); retinol dehydrogenase 13: RDH13 (100406713).
* 7,8-Dihydrobiopterin => Tetrahydrobiopterin. Tetrahydrobiopterin + NADP+ <=> 7,8-Dihydrobiopterin + NADPH + H+ (R11765, EC 1.5.1.3). Catalysed by dihydrofolate reductase: 100406030, 100407633, DHFR2, DHFR.
* THF-polyglutamate <=> THF-polyglutamate. ATP + THF-polyglutamate(n) + L-Glutamate <=> ADP + Orthophosphate + THF-polyglutamate(n+1) (R04241, EC 6.3.2.17). Catalysed by folylpolyglutamate synthase: FPGS.
* THF-polyglutamate => Tetrahydrofolate. THF-polyglutamate + (n-1) H2O <=> Tetrahydrofolate + (n-1) L-Glutamate (R04242, EC 3.4.19.9). Catalysed by gamma-glutamyl hydrolase: GGH (100415059).

## Modules complete in this genome
* Ubiquinone biosynthesis, eukaryotes, 4-hydroxybenzoate + polyprenyl-PP => ubiquinone (M00128)
* Adenine ribonucleotide biosynthesis, IMP => ADP,ATP (M00049)
* Pyrimidine ribonucleotide biosynthesis, UMP => UDP/UTP,CDP/CTP (M00052)
* C1-unit interconversion, eukaryotes (M00141)
* Glutathione biosynthesis, glutamate => glutathione (M00118)
* Coenzyme A biosynthesis, pantothenate => CoA (M00120)
* Heme biosynthesis, animals and fungi, glycine => heme (M00868)
* Tetrahydrobiopterin biosynthesis, GTP => BH4 (M00842)
* Lipoic acid biosynthesis, eukaryotes, octanoyl-ACP => dihydrolipoyl-H (M00882)
* Lipoic acid biosynthesis, animals and bacteria, octanoyl-ACP => dihydrolipoyl-H => dihydrolipoyl-E2 (M00883)
* Molybdenum cofactor biosynthesis, GTP => molybdenum cofactor (M00880)
* NAD biosynthesis, tryptophan => quinolinate => NAD (M00912)
